One subsystem of Path2Models BMID000000141429, a genome-scale metabolic model of Lactobacillus reuteri (strain DSM 20016): 2 reactions and 3 genes.
The model assigns no subsystems; reactions are grouped by the KEGG pathway of their KEGG reaction, so a group may be only a fragment of its pathway. Arrows are two-way because the pipeline did not curate directions.

- H(+) + NADH(2-) + retinal <-> all-trans-retinol + NAD(+) in the intracellular. retinol:NAD+ oxidoreductase (EC 1.1.1.1, 1.1.1.105), encoded by Lreu_1496 or Lreu_1535 or Lreu_1589.
- H(+) + retinal + NADPH <-> all-trans-retinol + NADP(+) in the intracellular. retinol: NADP+ oxidoreductase (EC 1.1.1.-, 1.1.1.105, 1.1.1.300), encoded by Lreu_1496 or Lreu_1535 or Lreu_1589.

Genes: Lreu_1496, Lreu_1535, Lreu_1589

Subsystem: Retinol metabolism